Pathway: Metabolic pathways - Fundicoccus culcitae (part 4 of 5)
KEGG pathway fct01100
Organism: Fundicoccus culcitae (Prokaryotes > Bacteria > Bacilli > Fundicoccus)
Genes are placed on KEGG's reference pathway by orthology. The organism may not use every step.

## Further reactions
AMP <=> Adenine. AMP + Diphosphate <=> Adenine + 5-Phospho-alpha-D-ribose 1-diphosphate (R00190, EC 2.4.2.7). Catalysed by adenine phosphoribosyltransferase: NRE15_02835.
dATP <=> dADP. dATP + Pyruvate <=> dADP + Phosphoenolpyruvate (R01138, EC 2.7.1.40). Catalysed by pyruvate kinase: NRE15_02350, pyk.
dADP <=> dAMP. ATP + dAMP <=> ADP + dADP (R01547, EC 2.7.4.3). Catalysed by adenylate kinase: NRE15_07930, NRE15_10275.
dAMP <=> Deoxyadenosine. dAMP + H2O <=> Deoxyadenosine + Orthophosphate (R02088, EC 3.1.3.5). Catalysed by 5'/3'-nucleotidase: surE.
Deoxyadenosine <=> Adenine. Deoxyadenosine + Orthophosphate <=> Adenine + 2-Deoxy-D-ribose 1-phosphate (R02557, EC 2.4.2.1). Catalysed by purine-nucleoside phosphorylase: NRE15_02550; purine-nucleoside phosphorylase: deoD.
ATP <=> dATP. ATP + Formate <=> dATP + CO2 + H2O (R11634, EC 1.1.98.6). Catalysed by ribonucleoside-triphosphate reductase (formate): nrdD.
Methanesulfonic acid <=> Sulfite. Methanesulfonic acid + Reduced FMN + Oxygen <=> FMN + Sulfite + H2O + Formaldehyde (R10206, EC 1.14.14.34, 1.14.14.5). Catalysed by FMN reductase: NRE15_03625.
Cob(I)yrinate a,c diamide <=> Adenosyl cobyrinate a,c diamide. Cob(I)yrinate a,c diamide + ATP <=> Adenosyl cobyrinate a,c diamide + Triphosphate (R05220, EC 2.5.1.17). Catalysed by cob(I)alamin adenosyltransferase: NRE15_10470, NRE15_11465.
1-(5'-Phosphoribosyl)-5-amino-4-imidazolecarboxamide <=> 5-Amino-4-imidazolecarboxyamide. 1-(5'-Phosphoribosyl)-5-amino-4-imidazolecarboxamide + Diphosphate <=> 5-Amino-4-imidazolecarboxyamide + 5-Phospho-alpha-D-ribose 1-diphosphate (R04378, EC 2.4.2.7). Catalysed by adenine phosphoribosyltransferase: NRE15_02835.
Hypoxanthine <=> Deoxyinosine. Deoxyinosine + Orthophosphate <=> Hypoxanthine + 2-Deoxy-D-ribose 1-phosphate (R02748, EC 2.4.2.1). Catalysed by purine-nucleoside phosphorylase: NRE15_02550; purine-nucleoside phosphorylase: deoD.
IMP <=> Hypoxanthine. IMP + Diphosphate <=> Hypoxanthine + 5-Phospho-alpha-D-ribose 1-diphosphate (R01132, EC 2.4.2.8). Catalysed by hypoxanthine phosphoribosyltransferase: hpt.
IMP <=> GMP. IMP + Ammonia + NADP+ <=> GMP + NADPH + H+ (R01134, EC 1.7.1.7). Catalysed by GMP reductase: guaC (NRE15_07825).
Dimethylallyl diphosphate <=> tRNA containing 6-isopentenyladenosine. Dimethylallyl diphosphate + tRNA adenine <=> Diphosphate + tRNA containing 6-isopentenyladenosine (R01122, EC 2.5.1.75). Catalysed by tRNA dimethylallyltransferase: miaA (NRE15_00885).
2-Oxobutanoate <=> Propanoyl-CoA. 2-Oxobutanoate + CoA <=> Propanoyl-CoA + Formate (R06987, EC 2.3.1.54). Catalysed by formate C-acetyltransferase: pflB.
alpha-D-Glucose <=> D-Fructose (R00878, EC 5.3.1.5). Catalysed by xylose isomerase: xylA (NRE15_06900).
D-Fructose <=> D-Fructose 6-phosphate. ATP + D-Fructose <=> ADP + D-Fructose 6-phosphate (R00760, EC 2.7.1.4). Catalysed by fructokinase: NRE15_11560, NRE15_13260.
D-Fructose 1-phosphate <=> D-Fructose 1,6-bisphosphate. ATP + D-Fructose 1-phosphate <=> ADP + D-Fructose 1,6-bisphosphate (R13203, EC 2.7.1.56). Catalysed by 1-phosphofructokinase: pfkB (NRE15_08720), pfkB (NRE15_10385).
D-Mannose <=> D-Mannose 6-phosphate. Protein N(pi)-phospho-L-histidine + D-Mannose <=> Protein histidine + D-Mannose 6-phosphate (R02630, EC 2.7.1.191). Catalysed by mannose PTS system EIIA component: NRE15_05870, NRE15_10955; mannose PTS system EIIBCA component: NRE15_07270.
D-Fructose <=> D-Fructose 1-phosphate. Protein N(pi)-phospho-L-histidine + D-Fructose <=> Protein histidine + D-Fructose 1-phosphate (R03232, EC 2.7.1.202). Catalysed by fructose PTS system EIIBC or EIIC component: NRE15_10390.
alpha-D-Glucose <=> beta-D-Glucose (R01602, EC 5.1.3.3). Catalysed by aldose 1-epimerase: NRE15_02035.
beta-D-Glucose <=> beta-D-Glucose 6-phosphate. ATP + beta-D-Glucose <=> ADP + beta-D-Glucose 6-phosphate (R01600, EC 2.7.1.2). Catalysed by glucokinase: NRE15_02710, NRE15_09380, NRE15_13130.
alpha-D-Glucose 6-phosphate <=> alpha-D-Glucose. Protein N(pi)-phospho-L-histidine + D-Glucose <=> Protein histidine + alpha-D-Glucose 6-phosphate (R02738, EC 2.7.1.199). Catalysed by sugar PTS system EIIA component: NRE15_13965.
CMP <=> Cytidine. CMP + H2O <=> Cytidine + Orthophosphate (R00511, EC 3.1.3.5). Catalysed by 5'/3'-nucleotidase: surE.
Cytidine <=> Uridine. Cytidine + H2O <=> Uridine + Ammonia (R01878, EC 3.5.4.5). Catalysed by cytidine deaminase: cdd (NRE15_13755).
Cytidine <=> Cytosine. Cytidine + Orthophosphate <=> Cytosine + alpha-D-Ribose 1-phosphate (R02296, EC 2.4.2.2). Catalysed by pyrimidine-nucleoside phosphorylase: NRE15_07645.
CMP <=> Cytidine. ATP + Cytidine <=> ADP + CMP (R00513, EC 2.7.1.48). Catalysed by uridine kinase: udk (NRE15_14355).
CMP <=> Cytidine. UTP + Cytidine <=> UDP + CMP (R00516). Catalysed by uridine kinase: udk.
CMP <=> Cytidine. GTP + Cytidine <=> GDP + CMP (R00517, EC 2.7.1.48). Catalysed by uridine kinase: udk.
CMP <=> Cytidine. dATP + Cytidine <=> dADP + CMP (R01548). Catalysed by uridine kinase: udk.
CMP <=> Cytidine. dGTP + Cytidine <=> dGDP + CMP (R02091). Catalysed by uridine kinase: udk.
CMP <=> Cytidine. dCTP + Cytidine <=> dCDP + CMP (R02371). Catalysed by uridine kinase: udk.
CMP <=> Cytidine. dUTP + Cytidine <=> dUDP + CMP (R02372). Catalysed by uridine kinase: udk.
CDP <=> CMP. ATP + CMP <=> ADP + CDP (R00512, EC 2.7.4.25). Catalysed by CMP/dCMP kinase: cmk (NRE15_02510).
dUDP <=> dUMP. ATP + dUMP <=> ADP + dUDP (R02098, EC 2.7.4.9). Catalysed by dTMP kinase: tmk.
dUMP <=> dCMP. dCMP + H2O <=> dUMP + Ammonia (R01663, EC 3.5.4.12). Catalysed by dCMP deaminase: NRE15_00280.
dUTP <=> UTP. UTP + Formate <=> dUTP + CO2 + H2O (R11635, EC 1.1.98.6). Catalysed by ribonucleoside-triphosphate reductase (formate): nrdD.
CTP <=> dCTP. CTP + Formate <=> dCTP + CO2 + H2O (R11636, EC 1.1.98.6). Catalysed by ribonucleoside-triphosphate reductase (formate): nrdD.
(S)-5-Amino-3-oxohexanoic acid <=> L-3-Aminobutyryl-CoA. (S)-5-Amino-3-oxohexanoic acid + Acetyl-CoA <=> L-3-Aminobutyryl-CoA + Acetoacetate (R10564, EC 2.3.1.247). Catalysed by 3-keto-5-aminohexanoate cleavage enzyme: NRE15_05400, NRE15_05490.
5-Aminopentanoate <=> D-Proline (R02825, EC 1.4.1.12). Catalysed by 2,4-diaminopentanoate dehydrogenase: ord (NRE15_11415).
Glutaconyl-1-CoA <=> Crotonoyl-CoA. Glutaconyl-1-CoA <=> Crotonoyl-CoA + CO2 (R03028, EC 1.3.8.6, 7.2.4.5). Catalysed by carboxybiotin decarboxylase: NRE15_01645, NRE15_09850.
(2R,5S)-2,5-Diaminohexanoate <=> 2-Amino-5-oxohexanoate. (2R,5S)-2,5-Diaminohexanoate + H2O + NAD+ <=> 2-Amino-5-oxohexanoate + Ammonia + NADH + H+ (R04687, EC 1.4.1.12). Catalysed by 2,4-diaminopentanoate dehydrogenase: ord.
(2R,5S)-2,5-Diaminohexanoate <=> 2-Amino-5-oxohexanoate. (2R,5S)-2,5-Diaminohexanoate + H2O + NADP+ <=> 2-Amino-5-oxohexanoate + Ammonia + NADPH + H+ (R04688, EC 1.4.1.12). Catalysed by 2,4-diaminopentanoate dehydrogenase: ord.
L-Serine <=> D-Serine (R00589, EC 5.1.1.10). Catalysed by amino-acid racemase: NRE15_06860.
D-Serine <=> Pyruvate. D-Serine <=> Pyruvate + Ammonia (R00221, EC 4.3.1.18). Catalysed by D-serine dehydratase: NRE15_14525.
L-Serine <=> 5,10-Methylenetetrahydromethanopterin. L-Serine + 5,6,7,8-Tetrahydromethanopterin <=> 5,10-Methylenetetrahydromethanopterin + Glycine + H2O (R09099, EC 2.1.2.1). Catalysed by glycine hydroxymethyltransferase: NRE15_11790, NRE15_14025.
D-Glycerate <=> 2-Hydroxy-3-oxopropanoate. D-Glycerate + NAD+ <=> 2-Hydroxy-3-oxopropanoate + NADH + H+ (R01745, EC 1.1.1.60). Catalysed by 2-hydroxy-3-oxopropionate reductase: garR (NRE15_03720), NRE15_11605.
D-Glycerate <=> 2-Hydroxy-3-oxopropanoate. D-Glycerate + NADP+ <=> 2-Hydroxy-3-oxopropanoate + NADPH + H+ (R01747, EC 1.1.1.60). Catalysed by 2-hydroxy-3-oxopropionate reductase: garR, NRE15_11605.
Chitobiose <=> N-Acetyl-D-glucosamine. Chitobiose + H2O <=> 2 N-Acetyl-D-glucosamine (R00022, EC 3.2.1.52). Catalysed by hexosaminidase: NRE15_02050, NRE15_05125.
Hydroxyproline <=> L-1-Pyrroline-3-hydroxy-5-carboxylate. Hydroxyproline + NAD+ <=> L-1-Pyrroline-3-hydroxy-5-carboxylate + NADH + H+ (R03291, EC 1.5.1.2). Catalysed by pyrroline-5-carboxylate reductase: proC.
Hydroxyproline <=> L-1-Pyrroline-3-hydroxy-5-carboxylate. Hydroxyproline + NADP+ <=> L-1-Pyrroline-3-hydroxy-5-carboxylate + NADPH + H+ (R03293, EC 1.5.1.2). Catalysed by pyrroline-5-carboxylate reductase: proC.
alpha-D-Ribose 1-phosphate <=> D-Ribose 5-phosphate (R01057, EC 5.4.2.2, 5.4.2.7). Catalysed by phosphoglucomutase: NRE15_05635, NRE15_08295; phosphopentomutase: deoB (NRE15_02555).
UMP <=> Uridine. UMP + H2O <=> Uridine + Orthophosphate (R00963, EC 3.1.3.5). Catalysed by 5'/3'-nucleotidase: surE.
UMP <=> Uracil. UMP + Diphosphate <=> Uracil + 5-Phospho-alpha-D-ribose 1-diphosphate (R00966, EC 2.4.2.9). Catalysed by uracil phosphoribosyltransferase: upp (NRE15_14030); pyrimidine operon attenuation protein / uracil phosphoribosyltransferase: pyrR (NRE15_00680).
UMP <=> Uridine. UTP + Uridine <=> UDP + UMP (R00967). Catalysed by uridine kinase: udk.
UMP <=> Uridine. GTP + Uridine <=> GDP + UMP (R00968, EC 2.7.1.48). Catalysed by uridine kinase: udk.
UMP <=> Uridine. ITP + Uridine <=> IDP + UMP (R00970). Catalysed by uridine kinase: udk.
UMP <=> Uridine. dGTP + Uridine <=> dGDP + UMP (R01880). Catalysed by uridine kinase: udk.
UMP <=> Uridine. dTTP + Uridine <=> dTDP + UMP (R02097). Catalysed by uridine kinase: udk.
UMP <=> Uridine. dCTP + Uridine <=> dCDP + UMP (R02327). Catalysed by uridine kinase: udk.
UMP <=> Uridine. dUTP + Uridine <=> dUDP + UMP (R02332). Catalysed by uridine kinase: udk.
Thiamin diphosphate <=> Thiamin monophosphate. Thiamin diphosphate + H2O <=> Thiamin monophosphate + Orthophosphate (R00615, EC 3.6.1.-). Catalysed by ribosome biogenesis GTPase / thiamine phosphate phosphatase: rsgA.
Thiamin diphosphate <=> Thiamin triphosphate. Thiamin diphosphate + ADP <=> Thiamin triphosphate + AMP (R11319, EC 2.7.4.3). Catalysed by adenylate kinase: NRE15_07930, NRE15_10275.
Inositol 1-phosphate <=> myo-Inositol. Inositol 1-phosphate + H2O <=> myo-Inositol + Orthophosphate (R01185, EC 3.1.3.25). Catalysed by myo-inositol-1(or 4)-monophosphatase: NRE15_01025.
Menaquinone <=> Menaquinol. Menaquinone + H+ + NADH <=> Menaquinol + NAD+ (R02964, EC 1.6.5.2). Catalysed by NAD(P)H dehydrogenase (quinone): NRE15_03965.
meso-2,6-Diaminoheptanedioate <=> UDP-N-acetylmuramoyl-L-alanyl-gamma-D-glutamyl-meso-2,6-diaminopimelate. ATP + UDP-N-acetylmuramoyl-L-alanyl-D-glutamate + meso-2,6-Diaminoheptanedioate <=> ADP + Orthophosphate + UDP-N-acetylmuramoyl-L-alanyl-gamma-D-glutamyl-meso-2,6-diaminopimelate (R02788, EC 6.3.2.13). Catalysed by UDP-N-acetylmuramoyl-L-alanyl-D-glutamate--2,6-diaminopimelate ligase: NRE15_14145.
UDP-N-acetylmuramoyl-L-alanyl-gamma-D-glutamyl-meso-2,6-diaminopimelate <=> UDP-N-acetylmuramoyl-L-alanyl-D-glutamyl-6-carboxy-L-lysyl-D-alanyl-D-alanine. ATP + UDP-N-acetylmuramoyl-L-alanyl-gamma-D-glutamyl-meso-2,6-diaminopimelate + D-Alanyl-D-alanine <=> ADP + Orthophosphate + UDP-N-acetylmuramoyl-L-alanyl-D-glutamyl-6-carboxy-L-lysyl-D-alanyl-D-alanine (R04617, EC 6.3.2.10). Catalysed by UDP-N-acetylmuramoyl-tripeptide--D-alanyl-D-alanine ligase: NRE15_09955.
UDP-N-acetylmuramoyl-L-alanyl-D-glutamyl-6-carboxy-L-lysyl-D-alanyl-D-alanine <=> Undecaprenyl-diphospho-N-acetylmuramoyl-L-alanyl-D-glutamyl-meso-2,6-diaminopimeloyl-D-alanyl-D-alanine. UDP-N-acetylmuramoyl-L-alanyl-D-glutamyl-6-carboxy-L-lysyl-D-alanyl-D-alanine + di-trans,poly-cis-Undecaprenyl phosphate <=> UMP + Undecaprenyl-diphospho-N-acetylmuramoyl-L-alanyl-D-glutamyl-meso-2,6-diaminopimeloyl-D-alanyl-D-alanine (R05630, EC 2.7.8.13). Catalysed by phospho-N-acetylmuramoyl-pentapeptide-transferase: mraY (NRE15_14150).
Undecaprenyl-diphospho-N-acetylmuramoyl-L-alanyl-D-glutamyl-meso-2,6-diaminopimeloyl-D-alanyl-D-alanine <=> Undecaprenyl-diphospho-N-acetylmuramoyl-(N-acetylglucosamine)-L-alanyl-D-glutamyl-meso-2,6-diaminopimeloyl-D-alanyl-D-alanine. Undecaprenyl-diphospho-N-acetylmuramoyl-L-alanyl-D-glutamyl-meso-2,6-diaminopimeloyl-D-alanyl-D-alanine + UDP-N-acetyl-alpha-D-glucosamine <=> Undecaprenyl-diphospho-N-acetylmuramoyl-(N-acetylglucosamine)-L-alanyl-D-glutamyl-meso-2,6-diaminopimeloyl-D-alanyl-D-alanine + UDP (R05032, EC 2.4.1.227). Catalysed by UDP-N-acetylglucosamine--N-acetylmuramyl-(pentapeptide) pyrophosphoryl-undecaprenol N-acetylglucosamine transferase: murG (NRE15_14160).
Sucrose <=> D-Glucose + D-Fructose. Sucrose + H2O <=> D-Fructose + D-Glucose (R00801, EC 3.2.1.26). Catalysed by beta-fructofuranosidase: NRE15_11555.
Sucrose <=> D-Glucose 1-phosphate. Sucrose + Orthophosphate <=> D-Fructose + D-Glucose 1-phosphate (R00803, EC 2.4.1.7). Catalysed by sucrose phosphorylase: gtfA (NRE15_05520).
alpha,alpha'-Trehalose 6-phosphate <=> D-Glucose. H2O + alpha,alpha'-Trehalose 6-phosphate <=> D-Glucose + D-Glucose 6-phosphate (R00837, EC 3.2.1.122, 3.2.1.93). Catalysed by trehalose-6-phosphate hydrolase: treC (NRE15_09160); maltose-6'-phosphate glucosidase: NRE15_06455.
Cellobiose <=> D-Glucose. Cellobiose + H2O <=> 2 D-Glucose (R00306, EC 3.2.1.21). Catalysed by beta-glucosidase: NRE15_13450.
Cellodextrin <=> Cellobiose. Cellodextrin + (n-2) H2O <=> (n-2) D-Glucose + Cellobiose (R02887, EC 3.2.1.21). Catalysed by beta-glucosidase: NRE15_13450.
beta-D-Glucoside <=> D-Glucose. beta-D-Glucoside + H2O <=> D-Glucose + ROH (R03527, EC 3.2.1.21). Catalysed by beta-glucosidase: NRE15_13450.
D-Glucuronolactone <=> D-Glucarate. D-Glucuronolactone + NAD+ + 2 H2O <=> D-Glucarate + NADH + H+ (R02957, EC 1.2.1.3). Catalysed by aldehyde dehydrogenase (NAD+): NRE15_03960, NRE15_12510.
D-Glucarate <=> 5-Dehydro-4-deoxy-D-glucarate. D-Glucarate <=> 5-Dehydro-4-deoxy-D-glucarate + H2O (R02752, EC 4.2.1.40). Catalysed by glucarate dehydratase: NRE15_03715, gudD (NRE15_03735).
D-Glucarate <=> 2-Dehydro-3-deoxy-D-glucarate. D-Glucarate <=> 2-Dehydro-3-deoxy-D-glucarate + H2O (R08056, EC 4.2.1.40). Catalysed by glucarate dehydratase: NRE15_03715, gudD.
L-Arabinose <=> L-Ribulose (R01761, EC 5.3.1.4). Catalysed by L-arabinose isomerase: araA (NRE15_07055).
Indole-3-acetaldehyde <=> Indole-3-acetate. Indole-3-acetaldehyde + NAD+ + H2O <=> Indole-3-acetate + NADH + H+ (R02678, EC 1.2.1.3). Catalysed by aldehyde dehydrogenase (NAD+): NRE15_03960, NRE15_12510.
(Indol-3-yl)acetamide <=> Indole-3-acetate. (Indol-3-yl)acetamide + H2O <=> Indole-3-acetate + Ammonia (R03096, EC 3.5.1.4). Catalysed by amidase: NRE15_08685, NRE15_09005.
3-Hydroxyanthranilate <=> Cinnavalininate. 2 3-Hydroxyanthranilate + 4 Oxygen <=> Cinnavalininate + 2 Superoxide + 2 Hydrogen peroxide + 2 H+ (R02670, EC 1.11.1.6). Catalysed by catalase: NRE15_03580.
Nicotinate D-ribonucleotide <=> Nicotinate. Nicotinate D-ribonucleotide + Diphosphate + ADP + Orthophosphate <=> Nicotinate + 5-Phospho-alpha-D-ribose 1-diphosphate + ATP + H2O + H+ (R01724, EC 6.3.4.21). Catalysed by nicotinate phosphoribosyltransferase: NRE15_08440.
Nicotinate D-ribonucleotide <=> Nicotinate D-ribonucleoside. Nicotinate D-ribonucleotide + H2O <=> Nicotinate D-ribonucleoside + Orthophosphate (R03346, EC 3.1.3.5). Catalysed by 5'/3'-nucleotidase: surE.
Nicotinate D-ribonucleoside <=> Nicotinate. Nicotinate D-ribonucleoside + Orthophosphate <=> Nicotinate + alpha-D-Ribose 1-phosphate + H+ (R02295, EC 2.4.2.1). Catalysed by purine-nucleoside phosphorylase: NRE15_02550; purine-nucleoside phosphorylase: deoD.
NAD+ <=> NADP+. ATP + NAD+ <=> ADP + NADP+ (R00104, EC 2.7.1.23). Catalysed by NAD+ kinase: NRE15_00495.
NAD+ <=> Nicotinamide. NAD+ + Histone N6-acetyl-L-lysine + H2O <=> Nicotinamide + Histone-L-lysine + O-Acetyl-ADP-ribose + H+ (R10633, EC 2.3.1.286). Catalysed by NAD-dependent protein deacetylase/lipoamidase: NRE15_03035, NRE15_14255.
NAD+ <=> Nicotinamide. NAD+ + Protein N6-acetyl-L-lysine + H2O <=> Nicotinamide + Protein lysine + O-Acetyl-ADP-ribose + H+ (R10634, EC 2.3.1.286). Catalysed by NAD-dependent protein deacetylase/lipoamidase: NRE15_03035, NRE15_14255.
dGDP <=> dGTP. dGTP + Pyruvate <=> dGDP + Phosphoenolpyruvate (R01858, EC 2.7.1.40). Catalysed by pyruvate kinase: NRE15_02350, pyk.
dGDP <=> dGMP. ATP + dGMP <=> ADP + dGDP (R02090, EC 2.7.4.8). Catalysed by guanylate kinase: gmk.
dCDP <=> dCMP. ATP + dCMP <=> ADP + dCDP (R01665, EC 2.7.4.25). Catalysed by CMP/dCMP kinase: cmk.
L-Alanine <=> Pyruvate. L-Alanine + NAD+ + H2O <=> Pyruvate + Ammonia + NADH + H+ (R00396, EC 1.4.1.1). Catalysed by alanine dehydrogenase: ald (NRE15_02885).
L-Alanine <=> D-Alanine (R00401, EC 5.1.1.1). Catalysed by alanine racemase: alr (NRE15_09970).
2,3-Dihydroxytoluene <=> 2-Hydroxy-6-keto-2,4-heptadienoate. 2,3-Dihydroxytoluene + Oxygen <=> 2-Hydroxy-6-keto-2,4-heptadienoate (R04089, EC 1.13.11.2). Catalysed by catechol 2,3-dioxygenase: NRE15_00440.
L-Citrulline <=> L-Arginine. L-Arginine + H2O <=> L-Citrulline + Ammonia (R00552, EC 3.5.3.6). Catalysed by arginine deiminase: arcA (NRE15_08220).
4-Guanidinobutanamide <=> 4-Guanidinobutanoate. 4-Guanidinobutanamide + H2O <=> 4-Guanidinobutanoate + Ammonia (R03180, EC 3.5.1.4). Catalysed by amidase: NRE15_08685, NRE15_09005.
L-Arginine <=> D-Arginine (R00567, EC 5.1.1.10). Catalysed by amino-acid racemase: NRE15_06860.
Pyridoxamine phosphate <=> Pyridoxamine. ATP + Pyridoxamine <=> ADP + Pyridoxamine phosphate (R02493, EC 2.7.1.35). Catalysed by pyridoxine kinase: NRE15_09395, NRE15_11450.
D-Gluconic acid <=> 6-Phospho-D-gluconate. ATP + D-Gluconic acid <=> ADP + 6-Phospho-D-gluconate (R01737, EC 2.7.1.12). Catalysed by gluconokinase: NRE15_01765.
O-Phospho-L-serine <=> L-Cysteine. O-Phospho-L-serine + Hydrogen sulfide <=> L-Cysteine + Orthophosphate (R07274, EC 2.5.1.47). Catalysed by cysteine synthase: cysK.
Thymine <=> Thymidine. Thymidine + Orthophosphate <=> Thymine + 2-Deoxy-D-ribose 1-phosphate (R01570, EC 2.4.2.2). Catalysed by pyrimidine-nucleoside phosphorylase: NRE15_07645.
Thymidine <=> dTMP. ATP + Thymidine <=> ADP + dTMP (R01567, EC 2.7.1.21). Catalysed by thymidine kinase: NRE15_14005.
Thymidine <=> dTMP. dTMP + H2O <=> Thymidine + Orthophosphate (R01569, EC 3.1.3.5). Catalysed by 5'/3'-nucleotidase: surE.
Biotin <=> Biotinyl-5'-AMP. ATP + Biotin <=> Diphosphate + Biotinyl-5'-AMP (R01074, EC 6.3.4.15). Catalysed by BirA family transcriptional regulator, biotin operon repressor / biotin---[acetyl-CoA-carboxylase] ligase: NRE15_08690.
Biotinyl-5'-AMP <=> Holo-[carboxylase]. Biotinyl-5'-AMP + Apo-[carboxylase] <=> AMP + Holo-[carboxylase] (R05145, EC 6.3.4.15). Catalysed by BirA family transcriptional regulator, biotin operon repressor / biotin---[acetyl-CoA-carboxylase] ligase: NRE15_08690.
Allantoate <=> (S)-Ureidoglycine. Allantoate + H2O <=> (S)-Ureidoglycine + Ammonia + CO2 (R02423, EC 3.5.3.9). Catalysed by allantoate deiminase: allC (NRE15_06650).
(S)-Ureidoglycine <=> (S)-Ureidoglycolate. (S)-Ureidoglycine + H2O <=> (S)-Ureidoglycolate + Ammonia (R05554, EC 3.5.3.26). Catalysed by (S)-ureidoglycine aminohydrolase: allE (NRE15_06665).
HCO3- <=> CO2. HCO3- + H+ <=> CO2 + H2O (R10092, EC 4.2.1.1). Catalysed by carbonic anhydrase: NRE15_02105.
(S)-Ureidoglycolate <=> Oxalureate. (S)-Ureidoglycolate + NAD+ <=> Oxalureate + NADH + H+ (R02935, EC 1.1.1.350). Catalysed by ureidoglycolate dehydrogenase (NAD+): allD (NRE15_06660).
(S)-Ureidoglycolate <=> Oxalureate. (S)-Ureidoglycolate + NADP+ <=> Oxalureate + NADPH + H+ (R02936, EC 1.1.1.154). Catalysed by ureidoglycolate dehydrogenase (NAD+): allD.
Starch <=> Dextrin. Starch <=> Dextrin + Maltose (R02112, EC 3.2.1.1, 3.2.1.133). Catalysed by alpha-amylase: NRE15_08925, NRE15_09015; cyclomaltodextrinase / maltogenic alpha-amylase / neopullulanase: NRE15_13720.
Cyclomaltodextrin <=> Maltodextrin. Cyclomaltodextrin + H2O <=> Maltodextrin (R03122, EC 3.2.1.54). Catalysed by cyclomaltodextrinase / maltogenic alpha-amylase / neopullulanase: NRE15_13720.
Maltodextrin <=> Maltose. Maltodextrin + H2O <=> Maltose (R11262, EC 3.2.1.1, 3.2.1.133). Catalysed by alpha-amylase: NRE15_08925, NRE15_09015; cyclomaltodextrinase / maltogenic alpha-amylase / neopullulanase: NRE15_13720.
Maltose <=> D-Glucose. Amylose + n D-Glucose <=> n Maltose (R05196, EC 2.4.1.25). Catalysed by 4-alpha-glucanotransferase: malQ.
4a-Hydroxytetrahydrobiopterin <=> Dihydrobiopterin. 4a-Hydroxytetrahydrobiopterin <=> Dihydrobiopterin + H2O (R04734, EC 4.2.1.96). Catalysed by 4a-hydroxytetrahydrobiopterin dehydratase: NRE15_03895.
Tetrahydrobiopterin <=> 7,8-Dihydrobiopterin. Tetrahydrobiopterin + NADP+ <=> 7,8-Dihydrobiopterin + NADPH + H+ (R11765, EC 1.5.1.3). Catalysed by dihydrofolate reductase: NRE15_01795.
Naringenin <=> Naringenin 7-O-beta-D-glucoside. Naringenin 7-O-beta-D-glucoside + H2O <=> Naringenin + beta-D-Glucose (R13081, EC 3.2.1.21). Catalysed by beta-glucosidase: NRE15_13450.
N-Acetylneuraminate <=> N-Acetyl-D-mannosamine. N-Acetylneuraminate <=> N-Acetyl-D-mannosamine + Pyruvate (R01811, EC 4.1.3.3). Catalysed by N-acetylneuraminate lyase: NRE15_06490.
(S)-4-Hydroxymandelonitrile <=> Dhurrin. Dhurrin + H2O <=> (S)-4-Hydroxymandelonitrile + beta-D-Glucose (R10035, EC 3.2.1.21). Catalysed by beta-glucosidase: NRE15_13450.
N-Acylsphingosine <=> Glucosylceramide. Glucosylceramide + H2O <=> D-Glucose + N-Acylsphingosine (R01498, EC 3.2.1.45). Catalysed by glucosylceramidase: NRE15_09620.
Galactosylceramide <=> GM4. Galactosylceramide + N-Acetylneuraminate <=> GM4 + H2O (R04018, EC 3.2.1.18). Catalysed by sialidase-1: NRE15_06465, NRE15_06470.
Reduced FMN <=> FMN. Reduced FMN + NADP+ <=> FMN + NADPH + H+ (R05706, EC 1.5.1.38). Catalysed by FMN reductase: NRE15_03625.
Propanoate <=> Propanoyl phosphate. ATP + Propanoate <=> ADP + Propanoyl phosphate (R01353, EC 2.7.2.1). Catalysed by acetate kinase: NRE15_00675.
D-Galactosamine 6-phosphate <=> D-Tagatose 6-phosphate. D-Galactosamine 6-phosphate + H2O <=> D-Tagatose 6-phosphate + Ammonia (R08365, EC 3.5.99.-). Catalysed by D-galactosamine 6-phosphate deaminase/isomerase: NRE15_03145.
D-Tagatose 6-phosphate <=> D-Tagatose 1,6-bisphosphate. D-Tagatose 6-phosphate + ATP <=> D-Tagatose 1,6-bisphosphate + ADP (R03236, EC 2.7.1.11). Catalysed by 6-phosphofructokinase 1: pfkA.
D-Tagatose 1,6-bisphosphate <=> D-Glyceraldehyde 3-phosphate. D-Tagatose 1,6-bisphosphate <=> Glycerone phosphate + D-Glyceraldehyde 3-phosphate (R01069, EC 4.1.2.40). Catalysed by tagatose 1,6-diphosphate aldolase: lacD (NRE15_03150).
D-Tagatose 6-phosphate <=> D-Tagatose 1,6-bisphosphate. CTP + D-Tagatose 6-phosphate <=> CDP + D-Tagatose 1,6-bisphosphate (R03237, EC 2.7.1.11). Catalysed by 6-phosphofructokinase 1: pfkA.
D-Tagatose 6-phosphate <=> D-Tagatose 1,6-bisphosphate. UTP + D-Tagatose 6-phosphate <=> UDP + D-Tagatose 1,6-bisphosphate (R03238, EC 2.7.1.11). Catalysed by 6-phosphofructokinase 1: pfkA.
D-Tagatose 6-phosphate <=> D-Tagatose 1,6-bisphosphate. ITP + D-Tagatose 6-phosphate <=> IDP + D-Tagatose 1,6-bisphosphate (R03239, EC 2.7.1.11). Catalysed by 6-phosphofructokinase 1: pfkA.
myo-Inositol 4-phosphate <=> myo-Inositol. myo-Inositol 4-phosphate + H2O <=> myo-Inositol + Orthophosphate (R01186, EC 3.1.3.25). Catalysed by myo-inositol-1(or 4)-monophosphatase: NRE15_01025.
Glycerone <=> Glycerone phosphate. Phosphoenolpyruvate + Glycerone <=> Pyruvate + Glycerone phosphate (R01012, EC 2.7.1.121). Catalysed by phosphoenolpyruvate---glycerone phosphotransferase subunit DhaK: dhaK (NRE15_11045); phosphoenolpyruvate---glycerone phosphotransferase subunit DhaL: dhaL (NRE15_11050); phosphoenolpyruvate---glycerone phosphotransferase subunit DhaM: dhaM (NRE15_11055).
4-Aminobutyraldehyde <=> 4-Aminobutanoate. 4-Aminobutyraldehyde + NADP+ + H2O <=> 4-Aminobutanoate + NADPH + H+ (R01986, EC 1.2.1.3). Catalysed by aldehyde dehydrogenase (NAD+): NRE15_03960, NRE15_12510.
4-Aminobutyraldehyde <=> 4-Aminobutanoate. 4-Aminobutyraldehyde + NAD+ + H2O <=> 4-Aminobutanoate + NADH + H+ (R02549, EC 1.2.1.3). Catalysed by aldehyde dehydrogenase (NAD+): NRE15_03960, NRE15_12510.
Putrescine <=> N-Acetylputrescine. Acetyl-CoA + Putrescine <=> CoA + N-Acetylputrescine (R01154, EC 2.3.1.57). Catalysed by diamine N-acetyltransferase: NRE15_07360.
3,4-Dihydroxymandelaldehyde <=> 3,4-Dihydroxyphenylethyleneglycol. 3,4-Dihydroxyphenylethyleneglycol + NAD+ <=> 3,4-Dihydroxymandelaldehyde + NADH + H+ (R04880, EC 1.1.1.1). Catalysed by acetaldehyde dehydrogenase / alcohol dehydrogenase: adhE.
N-Methylhydantoin <=> N-Carbamoylsarcosine. ATP + N-Methylhydantoin + 2 H2O <=> ADP + Orthophosphate + N-Carbamoylsarcosine (R03187, EC 3.5.2.14). Catalysed by N-methylhydantoinase A: NRE15_10420; N-methylhydantoinase B: NRE15_10425.
3'-Phosphoadenylyl sulfate <=> Adenylyl sulfate. 3'-Phosphoadenylyl sulfate + H2O <=> Adenylyl sulfate + Orthophosphate (R00508, EC 3.1.3.7). Catalysed by bifunctional oligoribonuclease and PAP phosphatase NrnA: NRE15_02765.
D-Galactose <=> D-Tagatose (R13545, EC 5.3.1.4). Catalysed by L-arabinose isomerase: araA.
Arabinan <=> L-Arabinose. Arabinan + H2O <=> Arabinan + L-Arabinose (R01762, EC 3.2.1.55). Catalysed by alpha-L-arabinofuranosidase: NRE15_07010, NRE15_07040.
Lactose <=> alpha-D-Glucose + D-Galactose. Lactose + H2O <=> alpha-D-Glucose + D-Galactose (R01678, EC 3.2.1.23). Catalysed by beta-galactosidase: NRE15_03695, NRE15_06535.
Raffinose <=> Sucrose. Raffinose + H2O <=> D-Galactose + Sucrose (R01103, EC 3.2.1.22). Catalysed by alpha-galactosidase: NRE15_03705, NRE15_05500.
Raffinose <=> Melibiose. Raffinose + H2O <=> Melibiose + D-Fructose (R02410, EC 3.2.1.26). Catalysed by beta-fructofuranosidase: NRE15_11555.
Melibiose <=> D-Glucose. Melibiose + H2O <=> D-Galactose + D-Glucose (R01101, EC 3.2.1.22). Catalysed by alpha-galactosidase: NRE15_03705, NRE15_05500.
Stachyose <=> D-Gal alpha 1->6D-Gal alpha 1->6D-Glucose. Stachyose + H2O <=> D-Gal alpha 1->6D-Gal alpha 1->6D-Glucose + D-Fructose (R03635, EC 3.2.1.26). Catalysed by beta-fructofuranosidase: NRE15_11555.
D-Gal alpha 1->6D-Gal alpha 1->6D-Glucose <=> D-Galactose. D-Gal alpha 1->6D-Gal alpha 1->6D-Glucose + H2O <=> D-Galactose + Melibiose (R05549, EC 3.2.1.22). Catalysed by alpha-galactosidase: NRE15_03705, NRE15_05500.
Raffinose <=> Stachyose. Stachyose + H2O <=> Raffinose + D-Galactose (R03634, EC 3.2.1.22). Catalysed by alpha-galactosidase: NRE15_03705, NRE15_05500.
sn-Glycerol 3-phosphate <=> Glycerone phosphate. sn-Glycerol 3-phosphate + NAD+ <=> Glycerone phosphate + NADH + H+ (R00842, EC 1.1.1.94). Catalysed by glycerol-3-phosphate dehydrogenase (NAD(P)+): NRE15_08305.
sn-Glycerol 3-phosphate <=> Glycerone phosphate. sn-Glycerol 3-phosphate + NADP+ <=> Glycerone phosphate + NADPH + H+ (R00844, EC 1.1.1.94). Catalysed by glycerol-3-phosphate dehydrogenase (NAD(P)+): NRE15_08305.
sn-Glycerol 3-phosphate <=> Glycerone phosphate. sn-Glycerol 3-phosphate + Oxygen <=> Glycerone phosphate + Hydrogen peroxide (R00846, EC 1.1.3.21). Catalysed by alpha-glycerophosphate oxidase: NRE15_03055.
sn-Glycerol 3-phosphate <=> Glycerol. ATP + Glycerol <=> ADP + sn-Glycerol 3-phosphate (R00847, EC 2.7.1.30). Catalysed by glycerol kinase: glpK (NRE15_03060).
sn-Glycerol 3-phosphate <=> 1-Acyl-sn-glycerol 3-phosphate. Acyl phosphate + sn-Glycerol 3-phosphate <=> 1-Acyl-sn-glycerol 3-phosphate + Orthophosphate (R12241, EC 2.3.1.275). Catalysed by acyl phosphate:glycerol-3-phosphate acyltransferase: plsY (NRE15_01940).
1,2-Diacyl-sn-glycerol <=> Phosphatidate. ATP + 1,2-Diacyl-sn-glycerol <=> ADP + Phosphatidate (R02240, EC 2.7.1.107). Catalysed by diacylglycerol kinase (ATP): NRE15_01525.
